lipid IVA biosynthesis (H. pylori) in an organism or community that the file does not name
Subsystem of genome5 (anttonalberdi/metadeep), a genome-scale metabolic model of an organism or community that the file does not name. It holds 6 reactions and 6 genes.
The model file names no subsystems; reactions are grouped by the subsystem or pathway that their identifiers have in BiGG, VMH, KEGG or MetaCyc, so a group may be only a fragment of its pathway.

reaction | equation | compartment | EC | gene rule | PMID
acyl-ACP--UDP-N-acetylglucosamine O-acyltransferase | a (3R)-3-hydroxyhexadecanoyl-[acp] + UDP-N-acetyl-α-D-glucosamine => UDP-3-O-[(3R)-3-hydroxyhexanoyl]-N-acetyl-α-D-glucosamine + a soluble [acyl-carrier protein] | cytosol | - | NODE_19_length_172691_cov_13.064089_145 | -
UDP-3-O-[3-hydroxymyristoyl] N-acetylglucosamine deacetylase | UDP-3-O-[(3R)-3-hydroxyhexanoyl]-N-acetyl-α-D-glucosamine + H2O => UDP-3-O-[(3R)-3-hydroxy-hexadecanoyl]-α-D-glucosamine + acetate | cytosol | - | NODE_19_length_172691_cov_13.064089_144 | -
UDP-3-O-(3-hydroxymyristoyl)glucosamine N-acyltransferase | a (3R)-3-hydroxyoctadecanoyl-[acp] + UDP-3-O-[(3R)-3-hydroxy-hexadecanoyl]-α-D-glucosamine => UDP-2-N-[(3R)-3-hydroxyoctadecanoyl]-3-O-[(3R)-3-hydroxyhexadecanoyl]-α-D-glucosamine + a soluble [acyl-carrier protein] + H+ | cytosol | - | NODE_2_length_382724_cov_13.584793_100 | -
lipid-A-disaccharide synthase | lipid X (H. pylori) + UDP-2-N-[(3R)-3-hydroxyoctadecanoyl]-3-O-[(3R)-3-hydroxyhexadecanoyl]-α-D-glucosamine => lipid A disaccharide (H. pylori) + UDP + H+ | cytosol | - | NODE_23_length_161204_cov_13.972740_2 | -
tetraacyldisaccharide 4'-kinase | lipid A disaccharide (H. pylori) + ATP => lipid IVA (H. pylori) + ADP + H+ | cytosol | - | NODE_5_length_343829_cov_14.104202_76 | -
UDP-2,3-diacylglucosamine diphosphatase | UDP-2-N-[(3R)-3-hydroxyoctadecanoyl]-3-O-[(3R)-3-hydroxyhexadecanoyl]-α-D-glucosamine + H2O => lipid X (H. pylori) + UMP + 2 H+ | cytosol | - | NODE_5_length_343829_cov_14.104202_258 | -